Organism: Bos taurus
Category: Metabolic
Propagated by homology from PW043516

Summary:
A triglyceride (TG, triacylglycerol, TAG, or triacylglyceride) is an ester derived from glycerol and three fatty acids. Triglycerides are the main constituents of body fat in humans and other animals, as well as vegetable fat. They are also present in the blood to enable the bidirectional transference of adipose fat and blood glucose from the liver, and are a major component of human skin oils. (Wikipedia) De novo biosynthesis of triglycerides is also known as the phosphatidic acid pathway, and it is mainly associated with the liver and adipose tissue. All membrane-localized enzymes are coloured dark green in the image. First, dihydroxyacetone phosphate (or glycerone phosphate) from glycolysis is used by the cytosolic enzyme glycerol-3-phosphate dehydrogenase [NAD(+)] to synthesize sn-glycerol 3-phosphate. Second, the mitochondrial outer membrane enzyme glycerol-3-phosphate acyltransferase esterifies an acyl-group to the sn-1 position of sn-glycerol 3-phosphate to form 1-acyl-sn-glycerol 3-phosphate (lysophosphatidic acid or LPA). The next three steps are localized to the endoplasmic reticulum membrane. The enzyme 1-acyl-sn-glycerol-3-phosphate acyltransferase converts LPA into phosphatidic acid (1,2-diacyl-sn-glycerol 3-phosphate) by esterifying an acyl-group to the sn-2 position of the glycerol backbone. Next, magnesium-dependent phosphatidate phosphatase catalyzes the conversion of phosphatidic acid into diacylglycerol. Last, the enzyme diacylglycerol O-acyltransferase synthesizes triacylglycerol from diacylglycerol and a fatty acyl-CoA.

Reactions among these elements:
1. PA(i-24:0/16:0) + Water => DG(i-24:0/16:0/0:0) + Phosphate; enzyme: Phosphatidate phosphatase
2. DG(i-24:0/16:0/0:0) + Anteisopentacosanoyl-CoA => TG(i-24:0/16:0/a-25:0) + Coenzyme A; enzyme: Diacylglycerol O-acyltransferase
3. Dihydroxyacetone phosphate + NADH => Glycerol 3-phosphate + NAD; enzyme: Glycerol-3-phosphate dehydrogenase [NAD(+)], cytoplasmic (GPD1)
4. Isotetracosanoyl-CoA + Glycerol 3-phosphate => Coenzyme A + LysoPA(i-24:0/0:0); enzyme: Glycerol-3-phosphate acyltransferase (GNPAT)

Proteins:
Glycerol-3-phosphate dehydrogenase [NAD(+)], cytoplasmic (GPD1, Q5EA88)

Metabolites:
Anteisopentacosanoyl-CoA; Coenzyme A; DG(i-24:0/16:0/0:0); Dihydroxyacetone phosphate; Glycerol 3-phosphate; Hydrogen Ion; Isotetracosanoyl-CoA; LysoPA(i-24:0/0:0); NAD; NADH; PA(i-24:0/16:0); Phosphate; TG(i-24:0/16:0/a-25:0); Water

Pathway: De Novo Triacylglycerol Biosynthesis TG(i-24:0/16:0/a-25:0) (PW167483)